One subsystem of bin_207 (David-Lee86/min-com-choc), a genome-scale metabolic model of an organism or community that the file does not name: 3 reactions and 5 genes.

- bis(guanylyl molybdopterin) cofactor + a bis(guanylyl molybdopterin) cofactor chaperone → a [bis(guanylyl molybdopterin) cofactor chaperone]-bis(guanylyl molybdopterin) cofactor in the cytosol. RXN-21562, no gene assigned.
- a [bis(guanylyl molybdopterin) cofactor chaperone]-bis(guanylyl molybdopterin) cofactor + a [bis(guanylyl molybdopterin) cofactor chaperone]-S-sulfanyl-L-cysteine + a reduced two electron carrier → a [bis(guanylyl molybdopterin) cofactor chaperone]-L-cysteine + sulfo-bis(guanylyl molybdopterin) cofactor + H2O + an oxidized electron carrier in the cytosol. RXN-21550, no gene assigned.
- L-cysteine + a [bis(guanylyl molybdopterin) cofactor chaperone]-L-cysteine → L-alanine + a [bis(guanylyl molybdopterin) cofactor chaperone]-S-sulfanyl-L-cysteine in the cytosol. IscS, encoded by (bin_207_contig14_91370_92743_+) or (bin_207_contig10_112344_112565_+) or (bin_207_contig14_90477_91262_+) or (bin_207_contig10_111325_112347_+) or (bin_207_contig14_91114_91578_+).

Genes: bin_207_contig14_91370_92743_+, bin_207_contig10_112344_112565_+, bin_207_contig14_90477_91262_+, bin_207_contig10_111325_112347_+, bin_207_contig14_91114_91578_+

Subsystem: bis(guanylyl molybdopterin) cofactor sulfurylation